Nucleotide Salvage Pathway in an organism or community that the file does not name
Subsystem of SRR9220502.asm1 (Gibbons-Lab/2021_microbiome_course_data), a genome-scale metabolic model of an organism or community that the file does not name. It holds 150 reactions and 124 genes.
The model file names no subsystems; reactions are grouped by the subsystem or pathway that their identifiers have in BiGG, VMH, KEGG or MetaCyc, so a group may be only a fragment of its pathway.

- 2',3'-Cyclic UMP + H2O => 3 UMP + H+ in the periplasm. 2',3'-cyclic-nucleotide phosphodiesterase (UMP) (periplasm) (EC 3.1.4.16), encoded by k141_99_11.
- 3 UMP + H2O => Phosphate + Uridine in the periplasm. 3'-nucleotidase (UMP) (periplasm) (EC 3.1.3.6), encoded by k141_127_113 or k141_99_11.
- 2',3'-Cyclic CMP + H2O => 3 CMP + H+ in the periplasm. 2',3'-cyclic-nucleotide phosphodiesterase (CMP) (periplasm) (EC 3.1.4.16), encoded by k141_99_11.
- 3 CMP + H2O => Cytidine + Phosphate in the periplasm. 3'-nucleotidase (CMP) (periplasm) (EC 3.1.3.6), encoded by k141_127_113 or k141_35_426 or k141_99_11.
- 2',3'-Cyclic AMP + H2O => 3 AMP + H+ in the periplasm. 2',3'-cyclic-nucleotide phosphodiesterase (AMP) (periplasm) (EC 3.1.4.16), encoded by k141_99_11.
- 3 AMP + H2O => Adenosine + Phosphate in the periplasm. 3'-nucleotidase (AMP) (periplasm) (EC 3.1.3.6), encoded by k141_127_113 or k141_35_426 or k141_99_11.
- 2',3'-Cyclic GMP + H2O => Guanosine 3 phosphate + H+ in the periplasm. 2',3'-cyclic-nucleotide phosphodiesterase (GMP) (periplasm) (EC 3.1.4.16), encoded by k141_99_11.
- Guanosine 3 phosphate + H2O => Guanosine + Phosphate in the periplasm. 3'-nucleotidase (GMP) (periplasm) (EC 3.1.3.6), encoded by k141_127_113 or k141_99_11.
- AMP + ATP <=> 2 ADP in the cytosol. Adenylate kinase (EC 2.7.4.3), encoded by k141_127_21.
- AMP + GTP <=> ADP + GDP in the cytosol. Adentylate kinase (GTP) (EC 2.7.4.10, 2.7.4.4), encoded by k141_127_21.
- ATP => CAMP + Diphosphate in the cytosol. Adenylate cyclase (EC 4.6.1.1), encoded by k141_105_49 or k141_49_88.
- CAMP + H2O => AMP + H+ in the cytosol. 3',5'-cyclic-nucleotide phosphodiesterase (EC 3.1.4.17, 3.1.4.53), encoded by k141_16_5 or k141_35_91.
- AMP + H2O => Adenine + Alpha-D-Ribose 5-phosphate in the cytosol. AMP nucleosidase (EC 3.2.2.4), encoded by k141_100_244.
- Adenine + H2O + H+ => Hypoxanthine + Ammonium in the cytosol. Adenine deaminase (EC 3.5.4.2), encoded by k141_76_7.
- H2O + Hypoxanthine + NAD+ => H+ + NADH + Xanthine in the cytosol. Hypoxanthine dehydrogenase (EC 1.17.1.4), encoded by k141_35_274 or k141_35_280 or k141_35_287 or k141_35_289 or (k141_128_24 and k141_35_288) or (k141_35_275 and k141_35_287) or (k141_35_287 and k141_35_289) or (k141_35_288 and k141_35_289) or (k141_35_287 and k141_35_288 and k141_35_289).
- Phosphate + Xanthosine <=> Alpha-D-Ribose 1-phosphate + Xanthine in the cytosol. Purine-nucleoside phosphorylase (Xanthosine) (EC 2.4.2.-, 2.4.2.1), encoded by k141_108_6.
- Adenosine + Phosphate <=> Adenine + Alpha-D-Ribose 1-phosphate in the cytosol. Purine-nucleoside phosphorylase (Adenosine) (EC 2.4.2.1), encoded by k141_108_6.
- Adenine + 5-Phospho-alpha-D-ribose 1-diphosphate => AMP + Diphosphate in the cytosol. Adenine phosphoribosyltransferase (EC 2.4.2.7, 2.4.2.8), encoded by k141_108_148 or k141_127_26.
- Deoxyadenosine + Phosphate <=> 2-Deoxy-D-ribose 1-phosphate + Adenine in the cytosol. Purine-nucleoside phosphorylase (Deoxyadenosine) (EC 2.4.2.1), encoded by k141_108_6.
- Deoxyuridine + Phosphate <=> 2-Deoxy-D-ribose 1-phosphate + Uracil in the cytosol. Deoxyuridine phosphorylase (EC 2.4.2.1, 2.4.2.2, 2.4.2.3, 2.4.2.4), encoded by k141_105_18 or k141_108_4 or k141_108_6.
- Deoxyguanosine + Phosphate <=> 2-Deoxy-D-ribose 1-phosphate + Guanine in the cytosol. Purine-nucleoside phosphorylase (Deoxyguanosine) (EC 2.4.2.1, 2.4.2.4), encoded by k141_108_6.
- Deoxyinosine + Phosphate <=> 2-Deoxy-D-ribose 1-phosphate + Hypoxanthine in the cytosol. Purine-nucleoside phosphorylase (Deoxyinosine) (EC 2.4.2.1, 2.4.2.4), encoded by k141_108_6.
- Phosphate + Thymidine <=> 2-Deoxy-D-ribose 1-phosphate + Thymine in the cytosol. Thymidine phosphorylase (EC 2.4.2.2, 2.4.2.4), encoded by k141_108_4.
- Hypoxanthine + 5-Phospho-alpha-D-ribose 1-diphosphate => IMP + Diphosphate in the cytosol. Hypoxanthine phosphoribosyltransferase (Hypoxanthine) (EC 2.4.2.8), encoded by k141_108_148 or k141_128_13.
- H2O + IMP => Inosine + Phosphate in the cytosol. 5'-nucleotidase (IMP) (EC 3.1.3.5, 3.1.3.99), encoded by k141_127_15 or k141_25_140 or k141_35_426 or k141_81_75.
- H2O + Inosine => Hypoxanthine + D-Ribose in the cytosol. Inosine hydrolase (EC 3.2.2.1, 3.2.2.2, 3.2.2.8), encoded by k141_100_90 or k141_108_57 or k141_118_81.
- Inosine + Phosphate <=> Hypoxanthine + Alpha-D-Ribose 1-phosphate in the cytosol. Purine-nucleoside phosphorylase (Inosine) (EC 2.4.2.1, 2.4.2.15), encoded by k141_108_6.
- Guanosine + Phosphate <=> Guanine + Alpha-D-Ribose 1-phosphate in the cytosol. Purine-nucleoside phosphorylase (Guanosine) (EC 2.4.2.1, 2.4.2.15), encoded by k141_108_6.
- Guanine + H2O + H+ => Ammonium + Xanthine in the cytosol. Guanine deaminase (EC 3.5.4.3), encoded by k141_116_297 or k141_35_272.
- H2O + NAD+ + Xanthine => H+ + NADH + Urate in the cytosol. Xanthine dehydrogenase (EC 1.17.1.4), encoded by k141_128_26 or k141_35_274 or k141_35_280 or k141_35_287 or (k141_128_24 and k141_35_288) or (k141_35_275 and k141_35_287) or (k141_35_287 and k141_35_289) or (k141_35_288 and k141_35_289) or (k141_35_287 and k141_35_288 and k141_35_289).
- 5-Phospho-alpha-D-ribose 1-diphosphate + Xanthine => Diphosphate + Xanthosine 5'-phosphate in the cytosol. Xanthine phosphoribosyltransferase (EC 2.4.2.22, 2.4.2.8), encoded by k141_108_148 or k141_128_13.
- H2O + Xanthosine 5'-phosphate => Phosphate + Xanthosine in the cytosol. 5'-nucleotidase (XMP) (EC 3.1.3.5), encoded by k141_127_15 or k141_35_426 or k141_81_75 or k141_99_11.
- H2O + Xanthosine => D-Ribose + Xanthine in the cytosol. Xanthosine hydrolase (EC 3.2.2.1), encoded by k141_100_90 or k141_108_57 or k141_118_81.
- Guanine + 5-Phospho-alpha-D-ribose 1-diphosphate => GMP + Diphosphate in the cytosol. Guanine phosphoribosyltransferase (EC 2.4.2.22, 2.4.2.7, 2.4.2.8), encoded by k141_108_148 or k141_127_26 or k141_128_13.
- ATP + GMP <=> ADP + GDP in the cytosol. Guanylate kinase (GMP:ATP) (EC 2.7.4.8), encoded by k141_94_20.
- GMP + H2O => Guanosine + Phosphate in the cytosol. 5'-nucleotidase (GMP) (EC 3.1.3.5), encoded by k141_118_68 or k141_127_15 or k141_25_140 or k141_33_28 or k141_35_426 or k141_81_75 or k141_99_11.
- ATP + Guanosine => ADP + GMP + H+ in the cytosol. Guanosine kinase (EC 2.7.1.73), encoded by k141_127_18.
- Phosphate + Uridine <=> Alpha-D-Ribose 1-phosphate + Uracil in the cytosol. Pyrimidine-nucleoside phosphorylase (uracil) (EC 2.4.2.2, 2.4.2.3), encoded by k141_105_18 or k141_108_4.
- 5,6-dihydrouracil + NAD+ <=> H+ + NADH + Uracil in the cytosol. Dihydrouracil dehydrogenase (NAD) (EC 1.3.1.1), encoded by k141_100_105 or k141_100_106 or (k141_100_105 and k141_100_106).
- H+ + NADH + O2 + Uracil => NAD+ + Ureidoacrylate peracid in the cytosol. Pyrimidine oxygenase, encoded by k141_29_17 or (k141_29_12 and k141_29_17).
- H2O + Ureidoacrylate peracid => Carbamate + H+ + Peroxyaminoacrylate in the cytosol. Peroxyureidoacrylate hydrolase (EC 3.5.1.110), encoded by k141_29_13.
- Carbamate + 2 H+ => CO2 + Ammonium in the cytosol. Carbamate deaminase (EC 3.5.1.110, 4.2.1.104), spontaneous (no gene).
- NADH + Peroxyaminoacrylate => 3-Aminoacrylate + H2O + NAD+ in the cytosol. Peroxyaminoacrylate reductase, encoded by k141_29_14.
- 3-Aminoacrylate + H2O + H+ => Malonate semialdehyde + Ammonium in the cytosol. 3-aminoacrylate hydrolase (EC 3.5.1.-), encoded by k141_29_15.
- 5-Phospho-alpha-D-ribose 1-diphosphate + Uracil => Diphosphate + UMP in the cytosol. Uracil phosphoribosyltransferase (EC 2.4.2.9), encoded by k141_116_232.
- H2O + UMP => Phosphate + Uridine in the cytosol. 5'-nucleotidase (UMP) (EC 3.1.3.5), encoded by k141_118_68 or k141_127_15 or k141_35_426 or k141_65_6 or k141_81_75 or k141_99_11.
- ATP + Uridine => ADP + H+ + UMP in the cytosol. Uridine kinase  ATPUridine (EC 2.7.1.213, 2.7.1.48), encoded by k141_100_182.
- ATP + UMP <=> ADP + UDP in the cytosol. UMP kinase (EC 2.7.4.14, 2.7.4.22, 2.7.4.4), encoded by k141_108_157 or k141_108_192 or k141_80_43 or (k141_108_192 and k141_80_43).
- GTP + Uridine => GDP + H+ + UMP in the cytosol. Uridine kinase (GTP:Uridine) (EC 2.7.1.48), encoded by k141_100_182.
- ATP + Inosine => ADP + H+ + IMP in the cytosol. Insosine kinase (EC 2.7.1.73), encoded by k141_127_18.
- 2 ATP + H+ => P1,P4-Bis(5'-adenosyl) tetraphosphate + Diphosphate in the cytosol. Ap4A synthetase (EC 2.7.7), encoded by k141_123_127 or k141_35_265.
- P1,P4-Bis(5'-adenosyl) tetraphosphate + H2O => 2 ADP + 2 H+ in the cytosol. Ap4A hydrolase (EC 3.6.1.41), encoded by k141_108_76.
- ATP + H2O + H+ => ITP + Ammonium in the cytosol. ATP amine hydrolysis (spontaneous) (EC 3.5.4.17, 3.5.4.18), spontaneous (no gene).
- AMP + ITP <=> ADP + IDP in the cytosol. Adentylate kinase (ITP), encoded by k141_127_21.
- H2O + ITP => H+ + IDP + Phosphate in the cytosol. Nucleoside-triphosphatase (ITP) (EC 3.6.1.5), encoded by k141_108_21 or k141_123_158.
- H2O + ITP => H+ + IMP + Diphosphate in the cytosol. Nucleoside triphosphate pyrophosphorylase (itp) (EC 3.6.1.-, 3.6.1.8, 3.6.1.9), encoded by k141_35_195 or k141_35_385.
- Cytosine + H2O + H+ => Ammonium + Uracil in the cytosol. Cytosine deaminase (EC 3.5.4.1), encoded by k141_116_297 or k141_117_53.
- ATP + CMP <=> ADP + CDP in the cytosol. Cytidylate kinase (CMP) (EC 2.7.4.14, 2.7.4.25), encoded by k141_108_157 or k141_80_43.
- CDP + H2O => CMP + H+ + Phosphate in the cytosol. CDP phosphohydrolase (EC 3.6.1.5, 3.6.1.6), encoded by k141_94_71.
- ATP + CDP <=> ADP + CTP in the cytosol. Nucleoside-diphosphate kinase (ATP:CDP) (EC 2.7.4.6), encoded by k141_116_256 or k141_127_21 or k141_30_294.
- CTP + H2O => CDP + H+ + Phosphate in the cytosol. Nucleoside-triphosphatase (CTP) (EC 3.6.1.15, 3.6.1.5), encoded by k141_123_158 or k141_94_45.
- CDP + H+ + Phosphoenolpyruvate => CTP + Pyruvate in the cytosol. Pyruvate kinase(4) (EC 2.7.1.40), encoded by k141_30_114 or k141_30_294.
- CTP + H2O => CMP + H+ + Diphosphate in the cytosol. Nucleoside triphosphate pyrophosphorylase (ctp) (EC 3.6.1.65, 3.6.1.8, 3.6.1.9), encoded by k141_30_211 or k141_35_385.
- CTP + Reduced thioredoxin => DCTP + H2O + Oxidized thioredoxin in the cytosol. Ribonucleoside triphosphate reductase  CTP (EC 1.17.4.2), encoded by k141_39_17 or k141_65_142.
- DCTP + H2O + H+ => DUTP + Ammonium in the cytosol. DCTP deaminase (EC 3.5.4.13), encoded by k141_100_183.
- DUTP + H2O => DUMP + H+ + Diphosphate in the cytosol. DUTP diphosphatase (EC 3.6.1.-, 3.6.1.23, 3.6.1.9), encoded by k141_116_3 or k141_35_385 or k141_94_48.
- DUMP + H2O => Deoxyuridine + Phosphate in the cytosol. 5'-nucleotidase (dUMP) (EC 3.1.3.5, 3.1.3.89), encoded by k141_116_41 or k141_33_28 or k141_35_426 or k141_65_6 or k141_99_11.
- ATP + Deoxyuridine => ADP + DUMP + H+ in the cytosol. Deoxyuridine kinase (ATP:Deoxyuridine) (EC 2.7.1.145, 2.7.1.21), encoded by k141_72_73.
- DUMP + 5,10-Methylenetetrahydrofolate => 7,8-Dihydrofolate + DTMP in the cytosol. Thymidylate synthase (EC 2.1.1.45), encoded by k141_35_344.
- ATP + DTMP <=> ADP + DTDP in the cytosol. DTMP kinase (EC 2.7.4.12, 2.7.4.13, 2.7.4.9), encoded by k141_18_72.
- ATP + DTDP <=> ADP + DTTP in the cytosol. Nucleoside-diphosphate kinase (ATP:dTDP) (EC 2.7.4.6), encoded by k141_116_256 or k141_127_21.
- DTTP + H2O => DTMP + H+ + Diphosphate in the cytosol. Nucleoside triphosphate pyrophosphorylase (dttp) (EC 3.6.1.19, 3.6.1.9), encoded by k141_112_26 or k141_116_3 or k141_35_385.
- DTMP + H2O => Phosphate + Thymidine in the cytosol. 5'-nucleotidase (dTMP) (EC 3.1.3.35, 3.1.3.5, 3.1.3.89), encoded by k141_116_41 or k141_33_28 or k141_35_426 or k141_65_6 or k141_81_75 or k141_99_11.
- ATP + Thymidine => ADP + DTMP + H+ in the cytosol. Thymidine kinase (ATP:thymidine) (EC 2.7.1.145, 2.7.1.21), encoded by k141_72_73.
- DTDP + H+ + Phosphoenolpyruvate => DTTP + Pyruvate in the cytosol. RE2954, encoded by k141_30_114.
- ATP + DUMP <=> ADP + DUDP in the cytosol. Uridylate kinase (dUMP) (EC 2.7.4.13, 2.7.4.4, 2.7.4.9), encoded by k141_108_192 or k141_18_72 or k141_80_43.
- ATP + DUDP <=> ADP + DUTP in the cytosol. Nucleoside-diphosphate kinase (ATP:dUDP) (EC 2.7.4.6), encoded by k141_116_256 or k141_127_21.
- ATP + DCDP <=> ADP + DCTP in the cytosol. Nucleoside-diphosphate kinase (ATP:dCDP) (EC 2.7.4.6), encoded by k141_116_256 or k141_127_21.
- DCTP + H2O => DCMP + H+ + Diphosphate in the cytosol. Nucleoside triphosphate pyrophosphorylase (dctp) (EC 3.6.1.12, 3.6.1.65, 3.6.1.9), encoded by k141_116_3 or k141_30_211 or k141_35_385.
- ATP + DCMP <=> ADP + DCDP in the cytosol. Cytidylate kinase (dCMP) (EC 2.7.4.13, 2.7.4.14, 2.7.4.25), encoded by k141_80_43.
- DCMP + H2O => Deoxycytidine + Phosphate in the cytosol. 5'-nucleotidase (dCMP) (EC 3.1.3.5, 3.1.3.89), encoded by k141_116_41 or k141_33_28 or k141_35_426 or k141_81_75 or k141_99_11.
- Deoxycytidine + H2O + H+ => Deoxyuridine + Ammonium in the cytosol. Deoxycytidine deaminase (EC 3.5.4.5), encoded by k141_100_109.
- CTP + Flavodoxin (reduced) - obsolete => DCTP + Flavodoxin (oxidized) - obsolete + H2O in the cytosol. Ribonucleoside-triphosphate reductase (CTP) (flavodoxin), encoded by (k141_118_58 and k141_65_142) or (k141_35_260 and k141_65_142) or (k141_118_58 and k141_65_142 and k141_65_143 and k141_81_55) or (k141_35_260 and k141_65_142 and k141_65_143 and k141_81_55).
- CDP + Reduced thioredoxin => DCDP + H2O + Oxidized thioredoxin in the cytosol. Ribonucleoside-diphosphate reductase (CDP) (EC 1.17.4.1), encoded by k141_39_17 or k141_98_6 or (k141_100_17 and k141_100_18) or (k141_100_18 and k141_39_17) or (k141_100_18 and k141_69_48) or (k141_100_18 and k141_98_6) or (k141_35_490 and k141_35_491) or (k141_100_17 and k141_100_18 and k141_39_17) or (k141_100_17 and k141_100_18 and k141_98_6) or (k141_35_490 and k141_35_491 and k141_35_492).
- CDP + Glutaredoxin (reduced) => DCDP + Glutaredoxin (oxidized) + H2O in the cytosol. Ribonucleoside-diphosphate reductase (CDP) (glutaredoxin), encoded by k141_30_315 or (k141_18_37 and k141_35_490 and k141_35_491) or (k141_30_315 and k141_35_490 and k141_35_491) or (k141_35_490 and k141_35_491 and k141_54_38) or (k141_35_490 and k141_35_491 and k141_94_75).
- 2 GTP => Cyclic diguanosine monophosphate + 2 Diphosphate in the cytosol. Diguanylate cyclase, encoded by k141_100_181 or k141_127_111 or k141_16_4 or k141_30_178 or k141_30_185 or k141_30_186 or k141_30_22 or k141_31_11 or k141_31_25 or k141_31_32 or k141_31_33 or k141_72_123 or k141_72_167.
- GTP + 2 H2O => GMP + 2 H+ + 2 Phosphate in the cytosol. GTP diphosphohydrolase (EC 3.6.1.5), encoded by k141_94_18.
- GTP + H2O + H+ => Ammonium + XTP in the cytosol. GTP amine hydrolysis (spontaneous), spontaneous (no gene).
- H2O + XTP => H+ + Diphosphate + Xanthosine 5'-phosphate in the cytosol. Nucleoside triphosphate pyrophosphorylase (xtp) (EC 3.6.1.-, 3.6.1.66), encoded by k141_35_195 or k141_35_385.
- GTP => 3',5'-Cyclic GMP + Diphosphate in the cytosol. Guanylate cyclase (EC 4.6.1.1, 4.6.1.2), encoded by k141_35_557 or k141_72_123 or k141_72_167.
- 3',5'-Cyclic GMP + H2O => GMP + H+ in the cytosol. 3',5'-cyclic-nucleotide phosphodiesterase (EC 3.1.4.17, 3.1.4.35), encoded by k141_100_181 or k141_16_5 or k141_18_117 or k141_72_123.
- 5-Phosphoguanylyl(3->5)guanosine + H2O => 2 GMP + H+ in the cytosol. Linear diguanylate phosphodiesterase, encoded by k141_72_123.
- GDP + H2O => GMP + H+ + Phosphate in the cytosol. Nucleoside diphosphatase  GDP (EC 3.6.1.42, 3.6.1.5, 3.6.1.6), encoded by k141_18_108 or k141_94_71.
- H2O + UDP => H+ + Phosphate + UMP in the cytosol. Nucleoside diphosphatase  UDP (EC 3.1.3.2, 3.6.1.5, 3.6.1.6, 3.6.1.9), encoded by k141_94_71.
- ATP + GDP <=> ADP + GTP in the cytosol. Nucleoside-diphosphate kinase (ATP:GDP) (EC 2.7.4.6), encoded by k141_116_256 or k141_127_21 or k141_30_294.
- ATP + UDP <=> ADP + UTP in the cytosol. Nucleoside-diphosphate kinase (ATP:UDP) (EC 2.7.4.6), encoded by k141_116_256 or k141_127_21.
- H2O + UTP => H+ + Diphosphate + UMP in the cytosol. Nucleoside triphosphate pyrophosphorylase (utp) (EC 3.6.1.8, 3.6.1.9), encoded by k141_112_26 or k141_35_385.
- Reduced thioredoxin + UTP => DUTP + H2O + Oxidized thioredoxin in the cytosol. Ribonucleoside triphosphate reductase  UTP (EC 1.17.4.2), encoded by k141_39_17 or k141_65_142.
- Flavodoxin (reduced) - obsolete + UTP => DUTP + Flavodoxin (oxidized) - obsolete + H2O in the cytosol. Ribonucleoside-triphosphate reductase (UTP) (flavodoxin), encoded by (k141_118_58 and k141_65_142) or (k141_35_260 and k141_65_142) or (k141_118_58 and k141_65_142 and k141_65_143 and k141_81_55) or (k141_35_260 and k141_65_142 and k141_65_143 and k141_81_55).
- ATP + H+ + Nicotinate D-ribonucleotide <=> Deamino-NAD+ + Diphosphate in the cytosol. Nicotinate-nucleotide adenylyltransferase (EC 2.7.7.1, 2.7.7.18), encoded by k141_118_93.
- H2O + Xanthosine 5'-phosphate => Phosphate + Xanthosine in the periplasm. 5'-nucleotidase (XMP) (EC 3.1.3.5), encoded by k141_123_50 or k141_127_15.
- H2O + IMP => Inosine + Phosphate in the periplasm. 5'-nucleotidase (IMP) (EC 3.1.3.5, 3.1.3.99), encoded by k141_123_50 or k141_127_15.
- DIMP C10H12N4O7P + H2O => Deoxyinosine + Phosphate in the periplasm. 5'-nucleotidase (dIMP) (periplasm), encoded by k141_123_50 or k141_127_15.
- DUMP + H2O => Deoxyuridine + Phosphate in the periplasm. 5'-nucleotidase (dUMP) (EC 3.1.3.5, 3.1.3.89), encoded by k141_123_50 or k141_127_15.
- H2O + UMP => Phosphate + Uridine in the periplasm. 5'-nucleotidase (UMP) (EC 3.1.3.5), encoded by k141_123_50 or k141_127_113 or k141_127_15.
- DCMP + H2O => Deoxycytidine + Phosphate in the periplasm. 5'-nucleotidase (dCMP) (EC 3.1.3.5, 3.1.3.89), encoded by k141_123_50 or k141_127_15.
- CMP + H2O => Cytidine + Phosphate in the cytosol. 5'-nucleotidase (CMP) (EC 3.1.3.5, 3.1.3.91), encoded by k141_118_68 or k141_127_15 or k141_35_426 or k141_81_75 or k141_99_11.
- Cytidine + H2O + H+ => Ammonium + Uridine in the cytosol. Cytidine deaminase (EC 3.5.4.5), encoded by k141_100_109.
- ATP + Cytidine => ADP + CMP + H+ in the cytosol. ATP:cytidine 5'-phosphotransferase (EC 2.7.1.213, 2.7.1.48), encoded by k141_100_182.
- Cytidine + GTP => CMP + GDP + H+ in the cytosol. Cytidine kinase (GTP) (EC 2.7.1.213, 2.7.1.48), encoded by k141_100_182.
- CMP + H2O => Cytidine + Phosphate in the periplasm. 5'-nucleotidase (CMP) (EC 3.1.3.5, 3.1.3.91), encoded by k141_123_50 or k141_127_113 or k141_127_15.
- DTMP + H2O => Phosphate + Thymidine in the periplasm. 5'-nucleotidase (dTMP) (EC 3.1.3.35, 3.1.3.5, 3.1.3.89), encoded by k141_123_50 or k141_127_15.
- DAMP + H2O => Deoxyadenosine + Phosphate in the periplasm. 5'-nucleotidase (dAMP) (EC 3.1.3.5, 3.1.3.89), encoded by k141_123_50 or k141_127_15.
- AMP + H2O => Adenosine + Phosphate in the cytosol. 5'-nucleotidase (AMP) (EC 3.1.3.5), encoded by k141_118_68 or k141_127_15 or k141_25_140 or k141_33_28 or k141_35_426 or k141_81_75 or k141_99_11.
- Adenosine + H2O + H+ => Inosine + Ammonium in the cytosol. Adenosine deaminase (EC 3.5.4.4), encoded by k141_116_297 or k141_30_347.
- Adenosine + ATP => ADP + AMP + H+ in the cytosol. Adenosine kinase (EC 2.7.1.20, 2.7.1.74), encoded by k141_116_98 or k141_127_21 or k141_30_199.
- AMP + H2O => Adenosine + Phosphate in the periplasm. 5'-nucleotidase (AMP) (EC 3.1.3.5), encoded by k141_123_50 or k141_127_113 or k141_127_15.
- DGMP + H2O => Deoxyguanosine + Phosphate in the periplasm. 5'-nucleotidase (dGMP) (EC 3.1.3.5, 3.1.3.89), encoded by k141_123_50 or k141_127_15.
- GMP + H2O => Guanosine + Phosphate in the periplasm. 5'-nucleotidase (GMP) (EC 3.1.3.5), encoded by k141_123_50 or k141_127_113 or k141_127_15.
- GTP + H2O => GDP + H+ + Phosphate in the cytosol. Nucleoside-triphosphatase (GTP) (EC 3.6.1.15, 3.6.1.5, 3.6.5.1, 3.6.5.2, 3.6.5.3, 3.6.5.4, 3.6.5.5, 3.6.5.6), encoded by k141_100_78 or k141_123_158 or k141_123_167 or k141_25_194 or k141_35_236 or k141_35_444 or k141_65_38 or k141_94_94 or (k141_22_4 and k141_25_194 and k141_35_195).
- GTP + H2O => GDP + H+ + Phosphate in the periplasm. Nucleoside-triphosphatase (GTP) (periplasm) (EC 3.6.1.15, 3.6.1.5, 3.6.5.1, 3.6.5.2, 3.6.5.3, 3.6.5.4, 3.6.5.5, 3.6.5.6), encoded by k141_29_35.
- GTP + H2O => GMP + H+ + Diphosphate in the cytosol. Nucleoside triphosphate pyrophosphorylase (gtp) (EC 3.6.1.-, 3.6.1.8, 3.6.1.9), encoded by k141_108_124 or k141_35_385 or (k141_35_490 and k141_35_491).
- ATP + H2O => AMP + H+ + Diphosphate in the cytosol. Nucleoside triphosphate pyrophosphorylase (atp) (EC 3.6.1.8, 3.6.1.9), encoded by k141_35_385 or k141_80_38.
- GTP + H2O => Guanosine + Inorganic triphosphate in the cytosol. Nucleoside triphosphate tripolyhydrolase, encoded by k141_108_183.
- H+ + Phosphoenolpyruvate + UDP => Pyruvate + UTP in the cytosol. Pyruvate kinase(2) (EC 2.7.1.40), encoded by k141_30_114 or k141_30_294.
- GDP + H+ + Phosphoenolpyruvate => GTP + Pyruvate in the cytosol. Pyruvate kinase(3) (EC 2.7.1.40), encoded by k141_30_114 or k141_30_294.
- ADP + Reduced thioredoxin => DADP + H2O + Oxidized thioredoxin in the cytosol. Ribonucleoside-diphosphate reductase (ADP) (EC 1.17.4.1), encoded by k141_39_17 or k141_98_6 or (k141_100_17 and k141_100_18) or (k141_100_18 and k141_39_17) or (k141_100_18 and k141_69_48) or (k141_100_18 and k141_98_6) or (k141_35_490 and k141_35_491) or (k141_100_17 and k141_100_18 and k141_39_17) or (k141_100_17 and k141_100_18 and k141_98_6) or (k141_35_490 and k141_35_491 and k141_35_492).
- ATP + DAMP <=> ADP + DADP in the cytosol. Deoxyadenylate kinase (EC 2.7.4.11, 2.7.4.13, 2.7.4.3), encoded by k141_127_21.
- ATP + DADP <=> ADP + DATP in the cytosol. Nucleoside-diphosphate kinase (ATP:dADP) (EC 2.7.4.6), encoded by k141_116_256 or k141_127_21.
- DATP + H2O + H+ => DITP(4-) + Ammonium in the cytosol. DATP amine hydrolysis (spontaneous), spontaneous (no gene).
- DITP(4-) + H2O => DIDP; 2'-deoxyinosine-5'-diphosphate(3-) + H+ + Phosphate in the cytosol. Nucleoside-triphosphatase (dITP), encoded by k141_108_21 or k141_35_195.
- DITP(4-) + H2O => DIMP C10H12N4O7P + H+ + Diphosphate in the cytosol. Nucleoside triphosphate pyrophosphorylase (ditp) (EC 3.6.1.-, 3.6.1.66), encoded by k141_35_195 or k141_35_385.
- DIMP C10H12N4O7P + H2O => Deoxyinosine + Phosphate in the cytosol. 5'-nucleotidase (dIMP), encoded by k141_116_41 or k141_25_140 or k141_33_28 or k141_35_426.
- DATP + H2O => DAMP + H+ + Diphosphate in the cytosol. Nucleoside triphosphate pyrophosphorylase (datp) (EC 3.6.1.19, 3.6.1.9), encoded by k141_30_103 or k141_35_385.
- DAMP + H2O => Deoxyadenosine + Phosphate in the cytosol. 5'-nucleotidase (dAMP) (EC 3.1.3.5, 3.1.3.89), encoded by k141_116_41 or k141_33_28 or k141_35_426 or k141_81_75 or k141_99_11.
- Deoxyadenosine + H2O + H+ => Deoxyinosine + Ammonium in the cytosol. Deoxyadenosine deaminase (EC 3.5.4.4), encoded by k141_116_297 or k141_30_347.
- ADP + Glutaredoxin (reduced) => DADP + Glutaredoxin (oxidized) + H2O in the cytosol. Ribonucleoside-diphosphate reductase (ADP) (glutaredoxin), encoded by k141_30_315 or (k141_18_37 and k141_35_490 and k141_35_491) or (k141_30_315 and k141_35_490 and k141_35_491) or (k141_35_490 and k141_35_491 and k141_54_38) or (k141_35_490 and k141_35_491 and k141_94_75).
- GDP + Reduced thioredoxin => DGDP + H2O + Oxidized thioredoxin in the cytosol. Ribonucleoside-diphosphate reductase (GDP) (EC 1.17.4.1), encoded by k141_39_17 or k141_98_6 or (k141_100_17 and k141_100_18) or (k141_100_18 and k141_39_17) or (k141_100_18 and k141_69_48) or (k141_100_18 and k141_98_6) or (k141_35_490 and k141_35_491) or (k141_100_17 and k141_100_18 and k141_39_17) or (k141_100_17 and k141_100_18 and k141_98_6) or (k141_35_490 and k141_35_491 and k141_35_492).
- ATP + DGMP <=> ADP + DGDP in the cytosol. Deoxyguanylate kinase (dGMP:ATP) (EC 2.7.4.12, 2.7.4.13, 2.7.4.8), encoded by k141_94_20.
- ATP + DGDP <=> ADP + DGTP in the cytosol. Nucleoside-diphosphate kinase (ATP:dGDP) (EC 2.7.4.6), encoded by k141_116_256 or k141_127_21.
- DGTP + H2O => DGMP + H+ + Diphosphate in the cytosol. Nucleoside triphosphate pyrophosphorylase (dgtp) (EC 3.6.1.-, 3.6.1.19, 3.6.1.9), encoded by k141_108_124 or k141_35_385.
- DGMP + H2O => Deoxyguanosine + Phosphate in the cytosol. 5'-nucleotidase (dGMP) (EC 3.1.3.5, 3.1.3.89), encoded by k141_116_41 or k141_25_140 or k141_33_28 or k141_35_426 or k141_81_75 or k141_99_11.
- DGTP + H2O => Deoxyguanosine + Inorganic triphosphate in the cytosol. Nucleoside triphosphate tripolyhydrolase (EC 3.1.5.1), encoded by k141_108_183.
- GDP + Glutaredoxin (reduced) => DGDP + Glutaredoxin (oxidized) + H2O in the cytosol. Ribonucleoside-diphosphate reductase (GDP) (glutaredoxin), encoded by k141_30_315 or (k141_18_37 and k141_35_490 and k141_35_491) or (k141_30_315 and k141_35_490 and k141_35_491) or (k141_35_490 and k141_35_491 and k141_54_38) or (k141_35_490 and k141_35_491 and k141_94_75).
- Reduced thioredoxin + UDP => DUDP + H2O + Oxidized thioredoxin in the cytosol. Ribonucleoside-diphosphate reductase (UDP) (EC 1.17.4.1), encoded by k141_35_385 or k141_39_17 or k141_98_6 or (k141_100_17 and k141_100_18) or (k141_100_18 and k141_39_17) or (k141_100_18 and k141_69_48) or (k141_100_18 and k141_98_6) or (k141_35_490 and k141_35_491) or (k141_100_17 and k141_100_18 and k141_39_17) or (k141_100_17 and k141_100_18 and k141_98_6) or (k141_35_490 and k141_35_491 and k141_35_492).
- Glutaredoxin (reduced) + UDP => DUDP + Glutaredoxin (oxidized) + H2O in the cytosol. Ribonucleoside-diphosphate reductase (UDP) (glutaredoxin), encoded by k141_30_315 or (k141_18_37 and k141_35_490 and k141_35_491) or (k141_30_315 and k141_35_490 and k141_35_491) or (k141_35_490 and k141_35_491 and k141_54_38) or (k141_35_490 and k141_35_491 and k141_94_75).
- ATP + Reduced thioredoxin => DATP + H2O + Oxidized thioredoxin in the cytosol. Ribonucleoside triphosphate reductase  ATP (EC 1.17.4.2), encoded by k141_39_17 or k141_65_142.
- ATP + Flavodoxin (reduced) - obsolete => DATP + Flavodoxin (oxidized) - obsolete + H2O in the cytosol. Ribonucleoside-triphosphate reductase (ATP) (flavodoxin), encoded by (k141_118_58 and k141_65_142) or (k141_35_260 and k141_65_142) or (k141_118_58 and k141_65_142 and k141_65_143 and k141_81_55) or (k141_35_260 and k141_65_142 and k141_65_143 and k141_81_55).
- GTP + Reduced thioredoxin => DGTP + H2O + Oxidized thioredoxin in the cytosol. Ribonucleoside triphosphate reductase  GTP (EC 1.17.4.2), encoded by k141_39_17 or k141_65_142.
- Flavodoxin (reduced) - obsolete + GTP => DGTP + Flavodoxin (oxidized) - obsolete + H2O in the cytosol. Ribonucleoside-triphosphate reductase (GTP) (flavodoxin), encoded by (k141_118_58 and k141_65_142) or (k141_35_260 and k141_65_142) or (k141_118_58 and k141_65_142 and k141_65_143 and k141_81_55) or (k141_35_260 and k141_65_142 and k141_65_143 and k141_81_55).